Pentose and glucuronate interconversions in Achromobacter xylosoxidans NBRC 15126 = ATCC 27061
Subsystem of AGORA 1.03 Achromobacter xylosoxidans NBRC 15126 = ATCC 27061, a genome-scale metabolic model of Achromobacter xylosoxidans NBRC 15126 = ATCC 27061. It holds 13 reactions and 21 genes.

- 2,5-Dioxopentanoate + H2O + NADP+ ⇌ 2-Oxoglutarate + 2 H+ + NADPH in the cytosol. 2,5-dioxopentanoate:NADP+ 5-oxidoreductase, encoded by g.208127.CDS.3226.
- D-ribulose 5-phosphate(2-) ⇌ D-Arabinose 5-phosphate in the cytosol. arabinose-5-phosphate isomerase (EC 5.3.1.13), encoded by g.208127.CDS.5696.
- D-Arabinose + ATP ⇌ ADP + D-Arabinose 5-phosphate + H+ in the cytosol. ATP:D-arabinose 5-phosphotransferase, encoded by g.208127.CDS.5819.
- L-arabinitol + NADP+ ⇌ L-arabinose + H+ + NADPH in the cytosol. L-arabinitol:NADP oxidoreductase, encoded by g.208127.CDS.2661.
- L-arabinose ⇌ L-Ribulose in the cytosol. L-arabinose isomerase (EC 5.3.1.4, 5.3.1.5), encoded by g.208127.CDS.2873 or g.208127.CDS.5158 or g.208127.CDS.4427.
- D-Altronate → 2-Dehydro-3-deoxy-D-gluconate + H2O in the cytosol. altronate hydrolase (EC 4.2.1.7), encoded by g.208127.CDS.4896 or g.208127.CDS.914.
- 2-Dehydro-3-deoxy-D-gluconate + ATP → 2-Dehydro-3-deoxy-D-gluconate 6-phosphate + ADP + H+ in the cytosol. 2-dehydro-3-deoxygluconokinase (EC 2.7.1.178, 2.7.1.45), encoded by g.208127.CDS.1474.
- D-ribose ⇌ D-ribulose in the cytosol. D ribose aldose ketose isomerase, encoded by g.208127.CDS.2903.
- D-Mannonate + NAD+ ⇌ D-Fructuronate + H+ + NADH in the cytosol. Mannonate oxidoreductase (EC 1.1.1.57), encoded by g.208127.CDS.5113 or g.208127.CDS.783.
- L-Xylulose 1-phosphate → Dihydroxyacetone phosphate + glycolaldehyde in the cytosol. Rhamnulose-1-phosphate aldolase (xylulose-1-phosphate), encoded by g.208127.CDS.351.
- H2O + 2 NAD+ + UDPglucose ⇌ 3 H+ + 2 NADH + UDP-D-glucuronate in the cytosol. UDPglucoseNAD+ oxidoreductase, encoded by g.208127.CDS.655 or g.208127.CDS.2619 or g.208127.CDS.4975.
- aldehydo-D-xylose ⇌ D-xylulose in the cytosol. xylose isomerase (EC 5.3.1.5), encoded by g.208127.CDS.5141 or g.208127.CDS.4700 or g.208127.CDS.4125.
- D-Xylonate → 2-Dehydro-3-deoxy-D-xylonate + H2O in the cytosol. D-Xylonate hydro-lyase, encoded by g.208127.CDS.2334 or g.208127.CDS.2334.